N-Glycan biosynthesis in an organism or community that the file does not name
Subsystem of model_Cauris2020 (icakin/Candidas), a genome-scale metabolic model of an organism or community that the file does not name. It holds 3 reactions and 3 genes.

- C00381_Dolichol + C00063_CTP <-> C00112_CDP + C00110_Dolichyl phosphate in the cytoplasmic. CTP + Dolichol <=> CDP + Dolichyl phosphate (EC 2.7.1.108), encoded by CJI97_000415. KEGG R01018.
- C00621_Dolichyl diphosphate + C00001 <-> C00009_Orthophosphate + C00110_Dolichyl phosphate in the cytoplasmic. Dolichyl diphosphate + H2O <=> Dolichyl phosphate + Orthophosphate (EC 3.6.1.43), encoded by CJI97_000966. KEGG R01004.
- C00096_GDP-mannose + C00110_Dolichyl phosphate <-> C00035_GDP + C03862_Dolichyl phosphate D-mannose in the cytoplasmic. GDP-mannose + Dolichyl phosphate <=> GDP + Dolichyl phosphate D-mannose (EC 2.4.1.83), encoded by CJI97_000591. KEGG R01009.

Genes: CJI97_000415, CJI97_000966, CJI97_000591